# Microbial metabolism in diverse environments - Acidovorax carolinensis NA2 (part 1 of 3)
KEGG pathway acid01120
Organism: Acidovorax carolinensis NA2 (Prokaryotes > Bacteria > Betaproteobacteria > Acidovorax)
Genes are placed on KEGG's reference pathway by orthology. The organism may not use every step.
Class: Pathway map

Catechol meta-cleavage, catechol => acetyl-CoA / 4-methylcatechol => propanoyl-CoA (module M00569, complete in this genome)
1) Catechol <=> 2-Hydroxymuconate semialdehyde. Catechol + Oxygen <=> 2-Hydroxymuconate semialdehyde (R00816, EC 1.13.11.2). Catalysed by catechol 2,3-dioxygenase: CBP33_01070.
2) 2-Hydroxymuconate semialdehyde <=> 2-Hydroxymuconate. 2-Hydroxymuconate semialdehyde + NAD+ + H2O <=> 2-Hydroxymuconate + NADH + H+ (R02762, EC 1.2.1.85). Catalysed by aminomuconate-semialdehyde/2-hydroxymuconate-6-semialdehyde dehydrogenase: CBP33_01090.
3) 2-Hydroxymuconate <=> gamma-Oxalocrotonate (R03966, EC 5.3.2.6). Catalysed by 4-oxalocrotonate tautomerase: CBP33_01130, CBP33_16695, CBP33_16700, CBP33_17505.
4) gamma-Oxalocrotonate <=> 2-Hydroxy-2,4-pentadienoate. gamma-Oxalocrotonate <=> 2-Hydroxy-2,4-pentadienoate + CO2 (R02602, EC 4.1.1.77). Catalysed by 2-oxo-3-hexenedioate decarboxylase: CBP33_01120.
* Alternative to steps 2-4: 2-Hydroxymuconate semialdehyde <=> 2-Hydroxy-2,4-pentadienoate. 2-Hydroxy-2,4-pentadienoate + Formate <=> 2-Hydroxymuconate semialdehyde + H2O (R02604, EC 3.7.1.9). Catalysed by 2-hydroxymuconate-semialdehyde hydrolase: CBP33_01100, CBP33_05470.
5) 2-Hydroxy-2,4-pentadienoate <=> 4-Hydroxy-2-oxopentanoate. 2-Hydroxy-2,4-pentadienoate + H2O <=> 4-Hydroxy-2-oxopentanoate (R02601, EC 4.2.1.80). Catalysed by 2-keto-4-pentenoate hydratase: CBP33_05430, CBP33_08845, CBP33_16555; 2-oxopent-4-enoate/cis-2-oxohex-4-enoate hydratase: CBP33_01105.
6) 4-Hydroxy-2-oxopentanoate <=> Pyruvate + Acetaldehyde. Acetaldehyde + Pyruvate <=> 4-Hydroxy-2-oxopentanoate (R00750, EC 4.1.3.39). Catalysed by 4-hydroxy 2-oxovalerate aldolase: CBP33_05420; 4-hydroxy-2-oxovalerate/4-hydroxy-2-oxohexanoate aldolase: CBP33_01115.
7) Acetaldehyde <=> Acetyl-CoA. Acetaldehyde + CoA + NAD+ <=> Acetyl-CoA + NADH + H+ (R00228, EC 1.2.1.10). Catalysed by acetaldehyde dehydrogenase: CBP33_05425; acetaldehyde/propanal dehydrogenase: CBP33_01110.
8) New starting compound: 4-Methylcatechol <=> 2-Hydroxy-5-methyl-cis,cis-muconic semialdehyde. 4-Methylcatechol + Oxygen <=> 2-Hydroxy-5-methyl-cis,cis-muconic semialdehyde (R05295, EC 1.13.11.2). Catalysed by catechol 2,3-dioxygenase: CBP33_01070.
9) 2-Hydroxy-5-methyl-cis,cis-muconic semialdehyde <=> 2-Hydroxy-5-methyl-cis,cis-muconate. 2-Hydroxy-5-methyl-cis,cis-muconic semialdehyde + NAD+ + H2O <=> 2-Hydroxy-5-methyl-cis,cis-muconate + NADH + H+ (R05353, EC 1.2.1.85). Catalysed by aminomuconate-semialdehyde/2-hydroxymuconate-6-semialdehyde dehydrogenase: CBP33_01090.
10) 2-Hydroxy-5-methyl-cis,cis-muconate <=> 2-Oxo-5-methyl-cis-muconate (R05389, EC 5.3.2.6). Catalysed by 4-oxalocrotonate tautomerase: CBP33_01130, CBP33_16695, CBP33_16700, CBP33_17505.
11) 2-Oxo-5-methyl-cis-muconate <=> 2-Hydroxy-cis-hex-2,4-dienoate. 2-Oxo-5-methyl-cis-muconate <=> 2-Hydroxy-cis-hex-2,4-dienoate + CO2 (R05374, EC 4.1.1.77). Catalysed by 2-oxo-3-hexenedioate decarboxylase: CBP33_01120.
* Alternative to steps 9-11: 2-Hydroxy-5-methyl-cis,cis-muconic semialdehyde <=> 2-Hydroxy-cis-hex-2,4-dienoate. 2-Hydroxy-5-methyl-cis,cis-muconic semialdehyde + H2O <=> Formate + 2-Hydroxy-cis-hex-2,4-dienoate (R05865, EC 3.7.1.9). Catalysed by 2-hydroxymuconate-semialdehyde hydrolase: CBP33_01100, CBP33_05470.
12) 2-Hydroxy-cis-hex-2,4-dienoate <=> 4-Hydroxy-2-oxohexanoic acid. 2-Hydroxy-cis-hex-2,4-dienoate + H2O <=> 4-Hydroxy-2-oxohexanoic acid (R05864, EC 4.2.1.132). Catalysed by 2-oxopent-4-enoate/cis-2-oxohex-4-enoate hydratase: CBP33_01105.
13) 4-Hydroxy-2-oxohexanoic acid <=> Pyruvate + Propanal. Propanal + Pyruvate <=> 4-Hydroxy-2-oxohexanoic acid (R05298, EC 4.1.3.43). Catalysed by 4-hydroxy-2-oxovalerate/4-hydroxy-2-oxohexanoate aldolase: CBP33_01115.
14) Propanal <=> Propanoyl-CoA. Propanal + NAD+ + CoA <=> Propanoyl-CoA + NADH + H+ (R09097, EC 1.2.1.87). Catalysed by acetaldehyde/propanal dehydrogenase: CBP33_01110.

Methylcitrate cycle (module M00982, complete in this genome)
1) Oxaloacetate + Propanoyl-CoA <=> 2-Methylcitrate. 2-Methylcitrate + CoA <=> Propanoyl-CoA + Oxaloacetate + H2O (R00931, EC 2.3.3.5). Catalysed by 2-methylcitrate synthase: CBP33_18955.
2) 2-Methylcitrate <=> 2-Methyl-trans-aconitate. 2-Methylcitrate <=> 2-Methyl-trans-aconitate + H2O (R11263, EC 4.2.1.117). Catalysed by 2-methylcitrate dehydratase (2-methyl-trans-aconitate forming): CBP33_18950.
3) 2-Methyl-trans-aconitate <=> (Z)-But-2-ene-1,2,3-tricarboxylate (R11264, EC 5.3.3.-). Catalysed by 2-methylaconitate isomerase: CBP33_18945.
4) (Z)-But-2-ene-1,2,3-tricarboxylate <=> (2S,3R)-3-Hydroxybutane-1,2,3-tricarboxylate. (2S,3R)-3-Hydroxybutane-1,2,3-tricarboxylate <=> (Z)-But-2-ene-1,2,3-tricarboxylate + H2O (R04425, EC 4.2.1.99). Catalysed by aconitate hydratase 2 / 2-methylisocitrate dehydratase: CBP33_06330; aconitate hydratase A / 2-methylisocitrate dehydratase: acnA (CBP33_04760).
5) (2S,3R)-3-Hydroxybutane-1,2,3-tricarboxylate <=> Succinate. (2S,3R)-3-Hydroxybutane-1,2,3-tricarboxylate <=> Pyruvate + Succinate (R00409, EC 4.1.3.30). Catalysed by isocitrate/methylisocitrate lyase: CBP33_11120.
6) Succinate <=> Fumarate. Quinone + Succinate <=> Hydroquinone + Fumarate (R02164, EC 1.3.5.1). Catalysed by succinate dehydrogenase flavoprotein subunit: CBP33_06295; succinate dehydrogenase iron-sulfur subunit: sdhB (CBP33_06290); succinate dehydrogenase cytochrome b subunit: CBP33_06305; succinate dehydrogenase membrane anchor subunit: CBP33_06300.
7) Fumarate <=> (S)-Malate. (S)-Malate <=> Fumarate + H2O (R01082, EC 4.2.1.2). Catalysed by fumarate hydratase, class I: CBP33_07505; fumarate hydratase, class II: CBP33_07510.
8) (S)-Malate <=> Oxaloacetate. (S)-Malate + NAD+ <=> Oxaloacetate + NADH + H+ (R00342, EC 1.1.1.37). Catalysed by malate dehydrogenase: CBP33_06315.

Pentose phosphate pathway, non-oxidative phase, fructose-6P => ribose-5P (module M00007, complete in this genome)
1) D-Fructose 6-phosphate + D-Glyceraldehyde 3-phosphate <=> D-Erythrose 4-phosphate + D-Xylulose 5-phosphate (R01067, EC 2.2.1.1). Catalysed by transketolase: CBP33_17790.
2) D-Erythrose 4-phosphate + D-Fructose 6-phosphate <=> Sedoheptulose 7-phosphate + D-Glyceraldehyde 3-phosphate. Sedoheptulose 7-phosphate + D-Glyceraldehyde 3-phosphate <=> D-Erythrose 4-phosphate + D-Fructose 6-phosphate (R08575, EC 2.2.1.2). Catalysed by transaldolase: CBP33_03265.
3) Sedoheptulose 7-phosphate + D-Glyceraldehyde 3-phosphate <=> D-Ribose 5-phosphate + D-Xylulose 5-phosphate (R01641, EC 2.2.1.1). Catalysed by transketolase: CBP33_17790.
4) D-Xylulose 5-phosphate <=> D-Ribulose 5-phosphate. D-Ribulose 5-phosphate <=> D-Xylulose 5-phosphate (R01529, EC 5.1.3.1). Catalysed by ribulose-phosphate 3-epimerase: CBP33_17325.
5) D-Ribulose 5-phosphate <=> D-Ribose 5-phosphate. D-Ribose 5-phosphate <=> D-Ribulose 5-phosphate (R01056, EC 5.3.1.6). Catalysed by ribose 5-phosphate isomerase A: CBP33_10125.

Denitrification, nitrate => nitrogen (module M00529, complete in this genome)
1) Nitrate <=> Nitrite. Nitrite + Acceptor + H2O <=> Nitrate + Reduced acceptor (R00798, EC 1.7.99.-). Catalysed by nitrate reductase / nitrite oxidoreductase, alpha subunit: CBP33_01810; nitrate reductase / nitrite oxidoreductase, beta subunit: CBP33_01815; assimilatory nitrate reductase catalytic subunit: CBP33_06045; nitrate reductase gamma subunit: CBP33_01825.
2) Nitrite <=> Nitric oxide. Nitric oxide + H2O + Ferricytochrome c <=> Nitrite + Ferrocytochrome c + H+ (R00783, EC 1.7.2.1). Catalysed by nitrite reductase (NO-forming) / hydroxylamine reductase: CBP33_09255. Alternatively: Nitric oxide + H2O + Oxidized azurin <=> Nitrite + Reduced azurin + H+ (R00785, EC 1.7.2.1). Catalysed by nitrite reductase (NO-forming) / hydroxylamine reductase: CBP33_09255.
3) Nitric oxide <=> Nitrous oxide. 2 Nitric oxide + 2 Ferrocytochrome c + 2 H+ <=> Nitrous oxide + 2 Ferricytochrome c + H2O (R00294, EC 1.7.2.5). Catalysed by nitric oxide reductase subunit C: CBP33_15630; nitric oxide reductase subunit B: CBP33_15635.
4) Nitrous oxide <=> Nitrogen. Nitrogen + 2 Ferricytochrome c + H2O <=> Nitrous oxide + 2 Ferrocytochrome c + 2 H+ (R02804, EC 1.7.2.4). Catalysed by nitrous-oxide reductase: CBP33_04725.

Formaldehyde assimilation, ribulose monophosphate pathway (module M00345, complete in this genome)
1) D-Ribulose 5-phosphate + Formaldehyde <=> D-arabino-Hex-3-ulose 6-phosphate (R05338, EC 4.1.2.43). Catalysed by 3-hexulose-6-phosphate synthase / 6-phospho-3-hexuloisomerase: CBP33_16730.
2) D-arabino-Hex-3-ulose 6-phosphate <=> D-Fructose 6-phosphate (R05339, EC 5.3.1.27). Catalysed by 3-hexulose-6-phosphate synthase / 6-phospho-3-hexuloisomerase: CBP33_16730.
3) D-Fructose 6-phosphate <=> D-Fructose 1,6-bisphosphate. ATP + D-Fructose 6-phosphate <=> ADP + D-Fructose 1,6-bisphosphate (R00756, EC 2.7.1.11). Catalysed by 6-phosphofructokinase 2: CBP33_17020.
4) D-Fructose 1,6-bisphosphate <=> D-Glyceraldehyde 3-phosphate. D-Fructose 1,6-bisphosphate <=> Glycerone phosphate + D-Glyceraldehyde 3-phosphate (R01068, EC 4.1.2.13). Catalysed by fructose-bisphosphate aldolase, class II: CBP33_17745.

Catechol ortho-cleavage, catechol => 3-oxoadipate (module M00568, complete in this genome)
1) Catechol <=> cis,cis-Muconate. Catechol + Oxygen <=> cis,cis-Muconate (R00817, EC 1.13.11.1). Catalysed by catechol 1,2-dioxygenase: CBP33_07780.
2) cis,cis-Muconate <=> (S)-5-Oxo-2,5-dihydrofuran-2-acetate (R06989, EC 5.5.1.1). Catalysed by muconate cycloisomerase: CBP33_07795, CBP33_16230.
3) (S)-5-Oxo-2,5-dihydrofuran-2-acetate <=> 2-Oxo-2,3-dihydrofuran-5-acetate (R06990, EC 5.3.3.4). Catalysed by muconolactone D-isomerase: CBP33_07790.
4) 2-Oxo-2,3-dihydrofuran-5-acetate <=> 3-Oxoadipate. 2-Oxo-2,3-dihydrofuran-5-acetate + H2O <=> 3-Oxoadipate (R02991, EC 3.1.1.24). Catalysed by 3-oxoadipate enol-lactonase: CBP33_03895.

Assimilatory nitrate reduction, nitrate => ammonia (module M00531, complete in this genome)
1) Nitrate <=> Nitrite. Reaction R00798 (CBP33_01810, CBP33_01815, CBP33_06045, CBP33_01825), as in step 1 of module M00529.
2) Nitrite <=> Ammonia. Ammonia + 3 NAD+ + 2 H2O <=> Nitrite + 3 NADH + 3 H+ (R00787, EC 1.7.1.4). Catalysed by nitrite reductase [NAD(P)H] small subunit: CBP33_06050; nitrite reductase [NAD(P)H] large subunit: CBP33_06055. Alternatively: Ammonia + 3 NADP+ + 2 H2O <=> Nitrite + 3 NADPH + 3 H+ (R00789, EC 1.7.1.4). Catalysed by nitrite reductase [NAD(P)H] small subunit: CBP33_06050; nitrite reductase [NAD(P)H] large subunit: CBP33_06055.

Phthalate degradation, phthalate => protocatechuate (module M00623, complete in this genome)
1) Phthalate <=> cis-4,5-Dihydroxycyclohexa-1(6),2-diene-1,2-dicarboxylate. Phthalate + Oxygen + NADH + H+ <=> cis-4,5-Dihydroxycyclohexa-1(6),2-diene-1,2-dicarboxylate + NAD+ (R03630, EC 1.14.12.7). Catalysed by phthalate 4,5-dioxygenase: CBP33_05530; phthalate 4,5-dioxygenase reductase component: CBP33_05510.
2) cis-4,5-Dihydroxycyclohexa-1(6),2-diene-1,2-dicarboxylate <=> 4,5-Dihydroxyphthalate. cis-4,5-Dihydroxycyclohexa-1(6),2-diene-1,2-dicarboxylate + NAD+ <=> 4,5-Dihydroxyphthalate + NADH + H+ (R05275, EC 1.3.1.64). Catalysed by phthalate 4,5-cis-dihydrodiol dehydrogenase: CBP33_05515.
3) 4,5-Dihydroxyphthalate <=> 3,4-Dihydroxybenzoate. 4,5-Dihydroxyphthalate <=> 3,4-Dihydroxybenzoate + CO2 (R01635, EC 4.1.1.55). Catalysed by 4,5-dihydroxyphthalate decarboxylase: CBP33_05525.

Phosphate acetyltransferase-acetate kinase pathway, acetyl-CoA => acetate (module M00579, complete in this genome)
1) Acetyl-CoA <=> Acetyl phosphate. Acetyl-CoA + Orthophosphate <=> CoA + Acetyl phosphate (R00230, EC 2.3.1.8). Catalysed by phosphate acetyltransferase: CBP33_17395.
2) Acetyl phosphate <=> Acetate. ATP + Acetate <=> ADP + Acetyl phosphate (R00315, EC 2.7.2.1). Catalysed by acetate kinase: CBP33_07210, CBP33_17400.

CAM (Crassulacean acid metabolism), light (module M00169, complete in this genome)
1) (S)-Malate <=> Pyruvate + CO2. (S)-Malate + NADP+ <=> Pyruvate + CO2 + NADPH + H+ (R00216, EC 1.1.1.40). Catalysed by malate dehydrogenase (oxaloacetate-decarboxylating)(NADP+): CBP33_04510, CBP33_18025.
2) Pyruvate <=> Phosphoenolpyruvate. ATP + Pyruvate + Orthophosphate <=> AMP + Phosphoenolpyruvate + Diphosphate (R00206, EC 2.7.9.1). Catalysed by pyruvate, orthophosphate dikinase: CBP33_14435.

Reductive pentose phosphate cycle (Calvin cycle) (module M00165, partly present)
1) CO2 + D-Ribulose 1,5-bisphosphate <=> 3-Phospho-D-glycerate. Reaction R00024. No gene is listed for this step.
2) 3-Phospho-D-glycerate <=> 3-Phospho-D-glyceroyl phosphate. ATP + 3-Phospho-D-glycerate <=> ADP + 3-Phospho-D-glyceroyl phosphate (R01512, EC 2.7.2.3). Catalysed by phosphoglycerate kinase: CBP33_18200.
3) 3-Phospho-D-glyceroyl phosphate <=> D-Glyceraldehyde 3-phosphate. D-Glyceraldehyde 3-phosphate + Orthophosphate + NAD+ <=> 3-Phospho-D-glyceroyl phosphate + NADH + H+ (R01061, EC 1.2.1.12, 1.2.1.59). Catalysed by glyceraldehyde 3-phosphate dehydrogenase (phosphorylating): CBP33_17795; glyceraldehyde-3-phosphate dehydrogenase (NAD(P)+) (phosphorylating): CBP33_07180. Alternatively: D-Glyceraldehyde 3-phosphate + Orthophosphate + NADP+ <=> 3-Phospho-D-glyceroyl phosphate + NADPH + H+ (R01063, EC 1.2.1.59). Catalysed by glyceraldehyde-3-phosphate dehydrogenase (NAD(P)+) (phosphorylating): CBP33_07180.
4) D-Glyceraldehyde 3-phosphate <=> Glycerone phosphate (R01015, EC 5.3.1.1). Catalysed by triosephosphate isomerase (TIM): CBP33_13405.
5) D-Glyceraldehyde 3-phosphate + Glycerone phosphate <=> D-Fructose 1,6-bisphosphate. Reaction R01068 (CBP33_17745), as in step 4 of module M00345.
6) D-Fructose 1,6-bisphosphate <=> D-Fructose 6-phosphate. D-Fructose 1,6-bisphosphate + H2O <=> D-Fructose 6-phosphate + Orthophosphate (R00762, EC 3.1.3.11). Catalysed by fructose-1,6-bisphosphatase I: CBP33_11905.
7) D-Fructose 6-phosphate + D-Glyceraldehyde 3-phosphate <=> D-Erythrose 4-phosphate + D-Xylulose 5-phosphate. Reaction R01067 (CBP33_17790), as in step 1 of module M00007.
8) D-Erythrose 4-phosphate + Glycerone phosphate <=> Sedoheptulose 1,7-bisphosphate. Sedoheptulose 1,7-bisphosphate <=> Glycerone phosphate + D-Erythrose 4-phosphate (R01829, EC 4.1.2.13). Catalysed by fructose-bisphosphate aldolase, class II: CBP33_17745.
9) From the product of step 7: D-Erythrose 4-phosphate + D-Fructose 6-phosphate <=> Sedoheptulose 7-phosphate + D-Glyceraldehyde 3-phosphate. Reaction R08575 (CBP33_03265), as in step 2 of module M00007.
10) From the product of step 8: Sedoheptulose 1,7-bisphosphate <=> Sedoheptulose 7-phosphate. Reaction R01845. No gene is listed for this step.
11) Sedoheptulose 7-phosphate + D-Glyceraldehyde 3-phosphate <=> D-Ribose 5-phosphate + D-Xylulose 5-phosphate. Reaction R01641 (CBP33_17790), as in step 3 of module M00007.
12) D-Ribose 5-phosphate <=> D-Ribulose 5-phosphate. Reaction R01056 (CBP33_10125), as in step 5 of module M00007.
13) From the product of step 11: D-Xylulose 5-phosphate <=> D-Ribulose 5-phosphate. Reaction R01529 (CBP33_17325), as in step 4 of module M00007.
14) D-Ribulose 5-phosphate <=> D-Ribulose 1,5-bisphosphate. Reaction R01523. No gene is listed for this step.

Reductive citrate cycle (Arnon-Buchanan cycle) (module M00173, partly present)
1) Acetyl-CoA <=> Pyruvate. Reaction R01196 or R10866. No gene is listed for this step.
2) Pyruvate <=> Phosphoenolpyruvate. ATP + Pyruvate + H2O <=> AMP + Phosphoenolpyruvate + Orthophosphate (R00199, EC 2.7.9.2). Catalysed by pyruvate, water dikinase: CBP33_12980. Alternatively: Reaction R00206 (CBP33_14435), as in step 2 of module M00169.
3) Phosphoenolpyruvate <=> Oxaloacetate. Orthophosphate + Oxaloacetate <=> H2O + Phosphoenolpyruvate + CO2 (R00345, EC 4.1.1.31). Catalysed by phosphoenolpyruvate carboxylase: CBP33_05675.
4) Oxaloacetate <=> (S)-Malate. Reaction R00342 (CBP33_06315), as in step 8 of module M00982.
5) (S)-Malate <=> Fumarate. Reaction R01082 (CBP33_07505, CBP33_07510), as in step 7 of module M00982.
6) Fumarate <=> Succinate. Reaction R02164 (CBP33_06295, sdhB, CBP33_06305, CBP33_06300), as in step 6 of module M00982.
7) Succinate <=> Succinyl-CoA. ATP + Succinate + CoA <=> ADP + Orthophosphate + Succinyl-CoA (R00405, EC 6.2.1.5). Catalysed by succinyl-CoA synthetase alpha subunit: CBP33_18445; succinyl-CoA synthetase beta subunit: CBP33_18450.
8) Succinyl-CoA <=> 2-Oxoglutarate. Reaction R01197. No gene is listed for this step.
9) 2-Oxoglutarate <=> Isocitrate. Isocitrate + NADP+ <=> 2-Oxoglutarate + CO2 + NADPH + H+ (R00267, EC 1.1.1.42). Catalysed by isocitrate dehydrogenase: CBP33_09450, CBP33_09455.
10) Isocitrate <=> cis-Aconitate. Isocitrate <=> cis-Aconitate + H2O (R01900, EC 4.2.1.3). Catalysed by aconitate hydratase: acnA; aconitate hydratase 2 / 2-methylisocitrate dehydratase: CBP33_06330.
11) cis-Aconitate <=> Citrate. Citrate <=> cis-Aconitate + H2O (R01325, EC 4.2.1.3). Catalysed by aconitate hydratase: acnA; aconitate hydratase 2 / 2-methylisocitrate dehydratase: CBP33_06330.
12) Citrate <=> (3S)-Citryl-CoA. Reaction R01322. No gene is listed for this step.
13) (3S)-Citryl-CoA <=> Oxaloacetate + Acetyl-CoA. Reaction R00354. No gene is listed for this step.

Pentose phosphate pathway (Pentose phosphate cycle) (module M00004, partly present)
1) beta-D-Glucose 6-phosphate <=> D-Glucono-1,5-lactone 6-phosphate. beta-D-Glucose 6-phosphate + NADP+ <=> D-Glucono-1,5-lactone 6-phosphate + NADPH + H+ (R02736, EC 1.1.1.363, 1.1.1.49). Catalysed by glucose-6-phosphate 1-dehydrogenase: CBP33_03275. Alternatively: beta-D-Glucose 6-phosphate + NAD+ <=> D-Glucono-1,5-lactone 6-phosphate + NADH + H+ (R10907, EC 1.1.1.363). Catalysed by glucose-6-phosphate 1-dehydrogenase: CBP33_03275.
2) D-Glucono-1,5-lactone 6-phosphate <=> 6-Phospho-D-gluconate. Reaction R02035. No gene is listed for this step.
3) 6-Phospho-D-gluconate <=> D-Ribulose 5-phosphate. Reaction R01528 or R10221. No gene is listed for this step.
4) D-Ribulose 5-phosphate <=> D-Xylulose 5-phosphate. Reaction R01529 (CBP33_17325), as in step 4 of module M00007.
5) From the product of step 3: D-Ribulose 5-phosphate <=> D-Ribose 5-phosphate. Reaction R01056 (CBP33_10125), as in step 5 of module M00007.
6) D-Ribose 5-phosphate + D-Xylulose 5-phosphate <=> Sedoheptulose 7-phosphate + D-Glyceraldehyde 3-phosphate. Reaction R01641 (CBP33_17790), as in step 3 of module M00007.
7) Sedoheptulose 7-phosphate + D-Glyceraldehyde 3-phosphate <=> D-Erythrose 4-phosphate + D-Fructose 6-phosphate. Reaction R08575 (CBP33_03265), as in step 2 of module M00007.
8) D-Erythrose 4-phosphate + D-Xylulose 5-phosphate <=> D-Fructose 6-phosphate + D-Glyceraldehyde 3-phosphate. Reaction R01067 (CBP33_17790), as in step 1 of module M00007.
9) D-Fructose 6-phosphate <=> alpha-D-Glucose 6-phosphate. alpha-D-Glucose 6-phosphate <=> D-Fructose 6-phosphate (R13199, EC 5.3.1.9). Catalysed by glucose-6-phosphate isomerase: CBP33_03280.
10) alpha-D-Glucose 6-phosphate <=> beta-D-Glucose 6-phosphate (R02739, EC 5.1.3.15, 5.3.1.9). Catalysed by glucose-6-phosphate 1-epimerase: CBP33_15220; glucose-6-phosphate isomerase: CBP33_03280.

Formaldehyde assimilation, serine pathway (module M00346, partly present)
1) Glycine <=> L-Serine. 5,10-Methylenetetrahydrofolate + Glycine + H2O <=> Tetrahydrofolate + L-Serine (R00945, EC 2.1.2.1). Catalysed by glycine hydroxymethyltransferase: glyA (CBP33_12600).
2) L-Serine <=> Hydroxypyruvate. Reaction R00588. No gene is listed for this step.
3) Hydroxypyruvate <=> D-Glycerate. D-Glycerate + NAD+ <=> Hydroxypyruvate + NADH + H+ (R01388, EC 1.1.1.81). Catalysed by glyoxylate/hydroxypyruvate/2-ketogluconate reductase: CBP33_08215; glyoxylate/hydroxypyruvate reductase: CBP33_15730.
4) D-Glycerate <=> 2-Phospho-D-glycerate. D-Glycerate + ATP <=> 2-Phospho-D-glycerate + ADP (R08572, EC 2.7.1.165). Catalysed by glycerate 2-kinase: CBP33_04570, CBP33_10915.
5) 2-Phospho-D-glycerate <=> Phosphoenolpyruvate. 2-Phospho-D-glycerate <=> Phosphoenolpyruvate + H2O (R00658, EC 4.2.1.11). Catalysed by enolase 1/2/3: CBP33_13140.
6) Phosphoenolpyruvate <=> Oxaloacetate. Reaction R00345 (CBP33_05675), as in step 3 of module M00173.
7) Oxaloacetate <=> (S)-Malate. Reaction R00342 (CBP33_06315), as in step 8 of module M00982.
8) (S)-Malate <=> L-Malyl-CoA. Reaction R01256. No gene is listed for this step.
9) L-Malyl-CoA <=> Glyoxylate. Reaction R00473. No gene is listed for this step.
10) Glyoxylate <=> Glycine. Reaction R00588. No gene is listed for this step.

Trans-cinnamate degradation, trans-cinnamate => acetyl-CoA (module M00545, partly present)
1) trans-Cinnamate <=> cis-3-(3-Carboxyethenyl)-3,5-cyclohexadiene-1,2-diol. trans-Cinnamate + Oxygen + NADH + H+ <=> cis-3-(3-Carboxyethenyl)-3,5-cyclohexadiene-1,2-diol + NAD+ (R06783, EC 1.14.12.19). Catalysed by 3-phenylpropionate/trans-cinnamate dioxygenase ferredoxin reductase component: CBP33_05445.
2) cis-3-(3-Carboxyethenyl)-3,5-cyclohexadiene-1,2-diol <=> trans-2,3-Dihydroxycinnamate. Reaction R06785. No gene is listed for this step.
3) From the substrate of step 1: trans-Cinnamate => trans-3-Hydroxycinnamate. Reaction R06781. No gene is listed for this step.
4) trans-3-Hydroxycinnamate <=> trans-2,3-Dihydroxycinnamate. trans-3-Hydroxycinnamate + Oxygen + NADH + H+ <=> trans-2,3-Dihydroxycinnamate + H2O + NAD+ (R06787, EC 1.14.13.127). Catalysed by 3-(3-hydroxy-phenyl)propionate hydroxylase: CBP33_04160.
5) trans-2,3-Dihydroxycinnamate <=> 2-Hydroxy-6-ketononatrienedioate. Reaction R06788. No gene is listed for this step.
6) 2-Hydroxy-6-ketononatrienedioate <=> 2-Hydroxy-2,4-pentadienoate. 2-Hydroxy-6-ketononatrienedioate + H2O <=> 2-Hydroxy-2,4-pentadienoate + Fumarate (R06789, EC 3.7.1.14). Catalysed by 2-hydroxy-6-oxonona-2,4-dienedioate hydrolase: CBP33_06570.
7) 2-Hydroxy-2,4-pentadienoate <=> 4-Hydroxy-2-oxopentanoate. Reaction R02601 (CBP33_05430, CBP33_08845, CBP33_16555, CBP33_01105), as in step 5 of module M00569.
8) 4-Hydroxy-2-oxopentanoate <=> Acetaldehyde. Reaction R00750 (CBP33_05420, CBP33_01115), as in step 6 of module M00569.
9) Acetaldehyde <=> Acetyl-CoA. Reaction R00228 (CBP33_05425, CBP33_01110), as in step 7 of module M00569.

Benzoate degradation, cyclohexanecarboxylic acid =>pimeloyl-CoA (module M00540, partly present)
1) Cyclohexane-1-carboxylate <=> Cyclohexane-1-carbonyl-CoA. Cyclohexane-1-carboxylate + CoA + ATP <=> Cyclohexane-1-carbonyl-CoA + AMP + Diphosphate (R05620, EC 6.2.1.-). Catalysed by cyclohexanecarboxylate-CoA ligase: CBP33_00780.
2) Cyclohexane-1-carbonyl-CoA <=> Cyclohex-1-ene-1-carbonyl-CoA. Cyclohexane-1-carbonyl-CoA + Acceptor <=> Cyclohex-1-ene-1-carbonyl-CoA + Reduced acceptor (R05619, EC 1.3.-.-). Catalysed by cyclohexanecarboxyl-CoA dehydrogenase: CBP33_00785.
3) Cyclohex-1-ene-1-carbonyl-CoA <=> 2-Hydroxycyclohexane-1-carbonyl-CoA. Reaction R05600. No gene is listed for this step.
4) 2-Hydroxycyclohexane-1-carbonyl-CoA <=> 2-Oxocyclohexane-1-carbonyl-CoA. 2-Hydroxycyclohexane-1-carbonyl-CoA + NAD+ <=> 2-Oxocyclohexane-1-carbonyl-CoA + NADH + H+ (R05582, EC 1.1.1.-). Catalysed by 2-hydroxycyclohexanecarboxyl-CoA dehydrogenase: CBP33_00795.
5) 2-Oxocyclohexane-1-carbonyl-CoA <=> Pimeloyl-CoA. 2-Oxocyclohexane-1-carbonyl-CoA + H2O <=> Pimeloyl-CoA (R05592, EC 3.1.2.-). Catalysed by 2-ketocyclohexanecarboxyl-CoA hydrolase: CBP33_00790.

Entner-Doudoroff pathway, glucose-6P => glyceraldehyde-3P + pyruvate (module M00008, partly present)
1) beta-D-Glucose 6-phosphate <=> D-Glucono-1,5-lactone 6-phosphate. Reaction R02736 (CBP33_03275), as in step 1 of module M00004.
2) D-Glucono-1,5-lactone 6-phosphate <=> 6-Phospho-D-gluconate. Reaction R02035. No gene is listed for this step.
3) 6-Phospho-D-gluconate <=> 2-Dehydro-3-deoxy-6-phospho-D-gluconate. 6-Phospho-D-gluconate <=> 2-Dehydro-3-deoxy-6-phospho-D-gluconate + H2O (R02036, EC 4.2.1.12). Catalysed by phosphogluconate dehydratase: CBP33_03290.
4) 2-Dehydro-3-deoxy-6-phospho-D-gluconate <=> D-Glyceraldehyde 3-phosphate + Pyruvate (R05605, EC 4.1.2.14). Catalysed by 2-dehydro-3-deoxyphosphogluconate aldolase / (4S)-4-hydroxy-2-oxoglutarate aldolase: CBP33_03295.

Dimethylsulfoniopropionate (DMSP) degradation, demethylation pathway, DMSP => methanethiol (module M00990, partly present)
1) S,S-Dimethyl-beta-propiothetin <=> 3-(Methylthio)propanoate. Reaction R10333. No gene is listed for this step.
2) 3-(Methylthio)propanoate <=> 3-(Methylthio)propanoyl-CoA. ATP + 3-(Methylthio)propanoate + CoA <=> AMP + Diphosphate + 3-(Methylthio)propanoyl-CoA (R10820, EC 6.2.1.44). Catalysed by 3-(methylthio)propionyl---CoA ligase: CBP33_08725, CBP33_12920.
3) 3-(Methylthio)propanoyl-CoA <=> 3-(Methylthio)acryloyl-CoA. 3-(Methylthio)propanoyl-CoA + Acceptor <=> 3-(Methylthio)acryloyl-CoA + Reduced acceptor (R11130, EC 1.3.99.41). Catalysed by 3-(methylsulfanyl)propanoyl-CoA dehydrogenase: CBP33_02700, CBP33_06225.
4) 3-(Methylthio)acryloyl-CoA <=> Methanethiol + Acetaldehyde. Reaction R10936. No gene is listed for this step.

Further reactions
* Acetyl-CoA <=> Malonyl-CoA. ATP + Acetyl-CoA + HCO3- <=> ADP + Orthophosphate + Malonyl-CoA (R00742, EC 6.4.1.2). Catalysed by acetyl-CoA carboxylase, biotin carboxylase subunit: CBP33_03545; acetyl-CoA carboxylase carboxyl transferase subunit alpha: CBP33_06625; acetyl-CoA carboxylase carboxyl transferase subunit beta: CBP33_13725; acetyl-CoA carboxylase biotin carboxyl carrier protein: CBP33_03540; acetyl-CoA/propionyl-CoA/long-chain acyl-CoA carboxylase, biotin carboxylase, biotin carboxyl carrier protein: CBP33_10220.
* 3-Hydroxypropionyl-CoA <=> Propenoyl-CoA. 3-Hydroxypropionyl-CoA <=> Propenoyl-CoA + H2O (R03045, EC 4.2.1.17). Catalysed by enoyl-CoA hydratase: CBP33_03630.
* Propanoyl-CoA <=> (S)-Methylmalonyl-CoA. ATP + Propanoyl-CoA + HCO3- <=> ADP + Orthophosphate + (S)-Methylmalonyl-CoA (R01859, EC 6.4.1.3). Catalysed by propionyl-CoA carboxylase alpha subunit: CBP33_09745; propionyl-CoA carboxylase beta subunit: CBP33_09740; acetyl-CoA/propionyl-CoA/long-chain acyl-CoA carboxylase, biotin carboxylase, biotin carboxyl carrier protein: CBP33_10220.
* (R)-Methylmalonyl-CoA <=> Succinyl-CoA (R00833, EC 5.4.99.2). Catalysed by methylmalonyl-CoA mutase: CBP33_09730.
* 3-Methylfumaryl-CoA <=> (3S)-Citramalyl-CoA. 3-Methylfumaryl-CoA + H2O <=> (3S)-Citramalyl-CoA (R09282, EC 4.2.1.153). Catalysed by 3-methylfumaryl-CoA hydratase: CBP33_00605.
